DNA replication - Chryseobacterium sp. JV274
KEGG pathway chrj03030
Organism: Chryseobacterium sp. JV274 (Prokaryotes > Bacteria > Bacteroidota > Chryseobacterium)
Derived from the reference map by orthology, which does not show that the pathway is active here.
Class: Genetic Information Processing > Replication and repair

Genes
  dinG (CHRYMOREF3P_0749): putative ATP-dependent helicase dinG homolog [K02342; EC 2.7.7.7]
  CHRYMOREF3P_1995: DNA polymerase-3 subunit epsilon [K02342; EC 2.7.7.7]
  CHRYMOREF3P_2718: DNA polymerase-3 subunit epsilon [K02342; EC 2.7.7.7]
  CHRYMOREF3P_4381: DNA polymerase III alpha subunit [K02337; EC 2.7.7.7]
  dnaX (CHRYMOREF3P_4877): DNA polymerase III subunit gamma/tau [K02343; EC 2.7.7.7]
  CHRYMOREF3P_1488: DNA polymerase III delta prime subunit [K02341; EC 2.7.7.7]
  CHRYMOREF3P_4671: DNA polymerase III delta subunit [K02340; EC 2.7.7.7]
  CHRYMOREF3P_1062: Beta sliding clamp [K02338; EC 2.7.7.7]
  dnaC (CHRYMOREF3P_3197): Replicative DNA helicase [K02314; EC 5.6.2.3]
  dnaG (CHRYMOREF3P_4321): DNA primase [K02316; EC 2.7.7.101]
  CHRYMOREF3P_0781: Single-stranded DNA-binding protein [K03111]
  rnhA (CHRYMOREF3P_3196): ribonuclease HI, degrades RNA of DNA-RNA hybrids [K03469; EC 3.1.26.4]
  rnhB (CHRYMOREF3P_2198): Ribonuclease HII [K03470; EC 3.1.26.4]
  polA (CHRYMOREF3P_3933): DNA polymerase I [K02335; EC 2.7.7.7]
  ligA (CHRYMOREF3P_3956): DNA ligase [K01972; EC 6.5.1.2]
